Pathway: Metabolic pathways - Hyphococcus flavus (part 6 of 7)
KEGG pathway hfl01100
Organism: Hyphococcus flavus (Prokaryotes > Bacteria > Alphaproteobacteria > Hyphococcus)
The steps and any description are KEGG's general ones. This genome's genes are matched to them by orthology.

## Further reactions
- 3-Fumarylpyruvate <=> Fumarate + Pyruvate. 3-Fumarylpyruvate + H2O <=> Fumarate + Pyruvate (R01085, EC 3.7.1.20). Catalysed by fumarylpyruvate hydrolase: PUV54_14575.
- L-Phenylalanine <=> 2-Phenylacetamide. L-Phenylalanine + Oxygen <=> 2-Phenylacetamide + CO2 (R00698, EC 1.11.1.21). Catalysed by catalase-peroxidase: katG (PUV54_12020).
- (S)-4-Hydroxymandelate <=> 4-Hydroxyphenylglyoxylate. (S)-4-Hydroxymandelate + Oxygen <=> 4-Hydroxyphenylglyoxylate + Hydrogen peroxide (R06633, EC 1.1.3.46). Catalysed by 4-hydroxymandelate oxidase: PUV54_13505.
- 4-Coumaryl alcohol <=> p-Hydroxyphenyl lignin (R04007, EC 1.11.1.21). Catalysed by catalase-peroxidase: katG.
- Coniferyl alcohol <=> Guaiacyl lignin (R02596, EC 1.11.1.21). Catalysed by catalase-peroxidase: katG.
- Sinapyl alcohol <=> Syringyl lignin (R03919, EC 1.11.1.21). Catalysed by catalase-peroxidase: katG.
- Itaconate <=> Itaconyl-CoA. ATP + Itaconate + CoA <=> ADP + Orthophosphate + Itaconyl-CoA (R02404, EC 6.2.1.5). Catalysed by succinyl-CoA synthetase alpha subunit: sucD; succinyl-CoA synthetase beta subunit: sucC.
- GTP <=> GMP. GTP + H2O <=> GMP + Diphosphate (R00426, EC 3.6.1.9). Catalysed by nucleoside triphosphate diphosphatase: mazG.
- GTP <=> Guanosine 3'-diphosphate 5'-triphosphate. ATP + GTP <=> AMP + Guanosine 3'-diphosphate 5'-triphosphate (R00429, EC 2.7.6.5). Catalysed by GTP diphosphokinase / guanosine-3',5'-bis(diphosphate) 3'-diphosphatase: PUV54_11230.
- Guanosine 3'-diphosphate 5'-triphosphate <=> Guanosine 3',5'-bis(diphosphate). Guanosine 3'-diphosphate 5'-triphosphate + H2O <=> Guanosine 3',5'-bis(diphosphate) + Orthophosphate (R03409, EC 3.6.1.11, 3.6.1.40). Catalysed by exopolyphosphatase / guanosine-5'-triphosphate,3'-diphosphate pyrophosphatase: PUV54_13425, PUV54_15330.
- Guanosine 3',5'-bis(diphosphate) <=> GDP. Guanosine 3',5'-bis(diphosphate) + H2O <=> GDP + Diphosphate (R00336, EC 3.1.7.2). Catalysed by GTP diphosphokinase / guanosine-3',5'-bis(diphosphate) 3'-diphosphatase: PUV54_11230.
- GDP <=> GTP. GTP + Pyruvate <=> GDP + Phosphoenolpyruvate (R00430, EC 2.7.1.40). Catalysed by pyruvate kinase: pyk.
- GTP <=> 3',5'-Cyclic GMP. GTP <=> 3',5'-Cyclic GMP + Diphosphate (R00434, EC 4.6.1.1). Catalysed by adenylate cyclase: PUV54_02415, PUV54_04850, PUV54_09360, PUV54_15205.
- Guanine <=> GMP. GMP + Diphosphate <=> Guanine + 5-Phospho-alpha-D-ribose 1-diphosphate (R01229, EC 2.4.2.8). Catalysed by hypoxanthine phosphoribosyltransferase: PUV54_07615.
- Xanthine <=> Xanthosine 5'-phosphate. Xanthosine 5'-phosphate + Diphosphate <=> Xanthine + 5-Phospho-alpha-D-ribose 1-diphosphate (R02142, EC 2.4.2.8). Catalysed by hypoxanthine phosphoribosyltransferase: PUV54_07615.
- Xanthosine 5'-phosphate <=> Xanthosine. Xanthosine 5'-phosphate + H2O <=> Xanthosine + Orthophosphate (R02719, EC 3.1.3.5). Catalysed by 5'/3'-nucleotidase: surE.
- Xanthosine <=> Xanthine. Xanthosine + Orthophosphate <=> Xanthine + alpha-D-Ribose 1-phosphate (R02297, EC 2.4.2.1). Catalysed by purine-nucleoside phosphorylase: PUV54_09370.
- dGTP <=> dGMP. dGTP + H2O <=> dGMP + Diphosphate (R01855, EC 3.6.1.-). Catalysed by XTP/dITP diphosphohydrolase: rdgB (PUV54_05365).
- dGTP <=> Deoxyguanosine. dGTP + H2O <=> Deoxyguanosine + Triphosphate (R01856, EC 3.1.5.1). Catalysed by dGTPase: PUV54_11755.
- Deoxyguanosine <=> dGMP. dGMP + H2O <=> Deoxyguanosine + Orthophosphate (R01968, EC 3.1.3.5, 3.1.3.89). Catalysed by 5'/3'-nucleotidase: surE; 5'-nucleotidase: PUV54_10295.
- Deoxyguanosine <=> Guanine. Deoxyguanosine + Orthophosphate <=> Guanine + 2-Deoxy-D-ribose 1-phosphate (R01969, EC 2.4.2.1). Catalysed by purine-nucleoside phosphorylase: PUV54_09370.
- Dihydrofolate <=> Folate. Dihydrofolate + NAD+ <=> Folate + NADH + H+ (R02235, EC 1.5.1.3). Catalysed by dihydrofolate reductase: PUV54_02530.
- Folate <=> Tetrahydrofolate. Tetrahydrofolate + 2 NAD+ <=> Folate + 2 NADH + 2 H+ (R00937, EC 1.5.1.3). Catalysed by dihydrofolate reductase: PUV54_02530.
- Folinic acid <=> 5,10-Methenyltetrahydrofolate. ATP + Folinic acid + H+ <=> ADP + Orthophosphate + 5,10-Methenyltetrahydrofolate (R02301, EC 6.3.3.2). Catalysed by 5-formyltetrahydrofolate cyclo-ligase: PUV54_04925.
- Tetrahydrofolate <=> 10-Formyltetrahydrofolate. L-Methionyl-tRNA + 10-Formyltetrahydrofolate <=> Tetrahydrofolate + N-Formylmethionyl-tRNA (R03940, EC 2.1.2.9). Catalysed by methionyl-tRNA formyltransferase: fmt (PUV54_06535).
- Tetrahydrofolate <=> 5,10-Methenyltetrahydrofolate. 5'-Phosphoribosylglycinamide + 5,10-Methenyltetrahydrofolate + H2O <=> 5'-Phosphoribosyl-N-formylglycinamide + Tetrahydrofolate (R04326, EC 2.1.2.2). Catalysed by phosphoribosylglycinamide formyltransferase 1: purN.
- Folate <=> Tetrahydrofolate. Tetrahydrofolate + 2 NADP+ <=> Folate + 2 NADPH + 2 H+ (R00940, EC 1.5.1.3). Catalysed by dihydrofolate reductase: PUV54_02530.
- Dihydrofolate <=> Folate. Dihydrofolate + NADP+ <=> Folate + NADPH + H+ (R02236, EC 1.5.1.3). Catalysed by dihydrofolate reductase: PUV54_02530.
- Thiosulfate <=> Sulfite. Thiosulfate + Cyanide ion <=> Sulfite + Thiocyanate (R01931, EC 2.8.1.1). Catalysed by thiosulfate/3-mercaptopyruvate sulfurtransferase: sseA.
- AMP <=> Adenine. AMP + H2O <=> Adenine + D-Ribose 5-phosphate (R00182, EC 3.2.2.4). Catalysed by AMP nucleosidase: PUV54_05800.
- Adenosine <=> Adenine. Adenosine + Orthophosphate <=> Adenine + alpha-D-Ribose 1-phosphate (R01561, EC 2.4.2.1). Catalysed by purine-nucleoside phosphorylase: PUV54_09370; purine-nucleoside/S-methyl-5'-thioadenosine phosphorylase / adenosine deaminase: pgeF.
- AMP <=> Adenine. AMP + Diphosphate <=> Adenine + 5-Phospho-alpha-D-ribose 1-diphosphate (R00190, EC 2.4.2.7). Catalysed by adenine phosphoribosyltransferase: PUV54_15145.
- ATP <=> AMP. ATP + H2O <=> AMP + Diphosphate (R00087, EC 3.6.1.9). Catalysed by nucleoside triphosphate diphosphatase: mazG.
- ATP <=> 3',5'-Cyclic AMP. ATP <=> 3',5'-Cyclic AMP + Diphosphate (R00089, EC 4.6.1.1). Catalysed by adenylate cyclase: PUV54_02415, PUV54_04850, PUV54_09360, PUV54_15205.
- dATP <=> dADP. dATP + Pyruvate <=> dADP + Phosphoenolpyruvate (R01138, EC 2.7.1.40). Catalysed by pyruvate kinase: pyk.
- dADP <=> dAMP. ATP + dAMP <=> ADP + dADP (R01547, EC 2.7.4.3). Catalysed by adenylate kinase: PUV54_13695.
- dAMP <=> Deoxyadenosine. dAMP + H2O <=> Deoxyadenosine + Orthophosphate (R02088, EC 3.1.3.5, 3.1.3.89). Catalysed by 5'/3'-nucleotidase: surE; 5'-nucleotidase: PUV54_10295.
- Deoxyadenosine <=> Adenine. Deoxyadenosine + Orthophosphate <=> Adenine + 2-Deoxy-D-ribose 1-phosphate (R02557, EC 2.4.2.1). Catalysed by purine-nucleoside phosphorylase: PUV54_09370.
- L-Methionine <=> Methanethiol. L-Methionine + H2O <=> Methanethiol + Ammonia + 2-Oxobutanoate (R00654, EC 4.4.1.11). Catalysed by methionine-gamma-lyase: PUV54_01270.
- L-Methionine <=> L-Methionine S-oxide. L-Methionine + Thioredoxin disulfide + H2O <=> L-Methionine S-oxide + Thioredoxin (R02025, EC 1.8.4.14). Catalysed by L-methionine (R)-S-oxide reductase: PUV54_14570.
- Cob(I)yrinate a,c diamide <=> Adenosyl cobyrinate a,c diamide. Cob(I)yrinate a,c diamide + ATP <=> Adenosyl cobyrinate a,c diamide + Triphosphate (R05220, EC 2.5.1.17). Catalysed by cob(I)alamin adenosyltransferase: PUV54_04375.
- 1-(5'-Phosphoribosyl)-5-amino-4-imidazolecarboxamide <=> 5-Amino-4-imidazolecarboxyamide. 1-(5'-Phosphoribosyl)-5-amino-4-imidazolecarboxamide + Diphosphate <=> 5-Amino-4-imidazolecarboxyamide + 5-Phospho-alpha-D-ribose 1-diphosphate (R04378, EC 2.4.2.7). Catalysed by adenine phosphoribosyltransferase: PUV54_15145.
- Hypoxanthine <=> Adenine. Adenine + H2O <=> Hypoxanthine + Ammonia (R01244, EC 3.5.4.2). Catalysed by adenine deaminase: PUV54_03810.
- Hypoxanthine <=> Deoxyinosine. Deoxyinosine + Orthophosphate <=> Hypoxanthine + 2-Deoxy-D-ribose 1-phosphate (R02748, EC 2.4.2.1). Catalysed by purine-nucleoside phosphorylase: PUV54_09370.
- IMP <=> Hypoxanthine. IMP + Diphosphate <=> Hypoxanthine + 5-Phospho-alpha-D-ribose 1-diphosphate (R01132, EC 2.4.2.8). Catalysed by hypoxanthine phosphoribosyltransferase: PUV54_07615.
- Dimethylallyl diphosphate <=> tRNA containing 6-isopentenyladenosine. Dimethylallyl diphosphate + tRNA adenine <=> Diphosphate + tRNA containing 6-isopentenyladenosine (R01122, EC 2.5.1.75). Catalysed by tRNA dimethylallyltransferase: miaA (PUV54_02495).
- 3-Methyl-2-oxobutanoic acid <=> L-Valine. L-Valine + H2O + NAD+ <=> 3-Methyl-2-oxobutanoic acid + Ammonia + NADH + H+ (R01434, EC 1.4.1.9). Catalysed by leucine dehydrogenase: PUV54_13270.
- 3-Methyl-2-oxobutanoic acid <=> [Dihydrolipoyllysine-residue (2-methylpropanoyl)transferase] S-(2-methylpropanoyl)dihydrolipoyllysine. 3-Methyl-2-oxobutanoic acid + Enzyme N6-(lipoyl)lysine <=> [Dihydrolipoyllysine-residue (2-methylpropanoyl)transferase] S-(2-methylpropanoyl)dihydrolipoyllysine + CO2 (R01701, EC 1.2.4.4). Catalysed by 2-oxoisovalerate dehydrogenase E1 component subunit alpha: PUV54_10595; 2-oxoisovalerate dehydrogenase E1 component subunit beta: PUV54_10600; 2-oxoisovalerate dehydrogenase E1 component: PUV54_09425, PUV54_15175.
- 2-Oxobutanoate <=> 2-(alpha-Hydroxypropyl)thiamine diphosphate. 2-Oxobutanoate + Thiamin diphosphate <=> 2-(alpha-Hydroxypropyl)thiamine diphosphate + CO2 (R10996, EC 1.2.4.4). Catalysed by 2-oxoisovalerate dehydrogenase E1 component subunit alpha: PUV54_10595; 2-oxoisovalerate dehydrogenase E1 component subunit beta: PUV54_10600; 2-oxoisovalerate dehydrogenase E1 component: PUV54_09425, PUV54_15175.
- 2-(alpha-Hydroxypropyl)thiamine diphosphate <=> Enzyme N6-(S-propyldihydrolipoyl)lysine. 2-(alpha-Hydroxypropyl)thiamine diphosphate + Enzyme N6-(lipoyl)lysine <=> Enzyme N6-(S-propyldihydrolipoyl)lysine + Thiamin diphosphate (R10997, EC 1.2.4.4). Catalysed by 2-oxoisovalerate dehydrogenase E1 component subunit alpha: PUV54_10595; 2-oxoisovalerate dehydrogenase E1 component subunit beta: PUV54_10600; 2-oxoisovalerate dehydrogenase E1 component: PUV54_09425, PUV54_15175.
- (S)-3-Methyl-2-oxopentanoic acid <=> L-Isoleucine. L-Isoleucine + NAD+ + H2O <=> (S)-3-Methyl-2-oxopentanoic acid + Ammonia + NADH + H+ (R02196, EC 1.4.1.9). Catalysed by leucine dehydrogenase: PUV54_13270.
- (S)-3-Methyl-2-oxopentanoic acid <=> [Dihydrolipoyllysine-residue (2-methylpropanoyl)transferase] S-(2-methylbutanoyl)dihydrolipoyllysine. (S)-3-Methyl-2-oxopentanoic acid + Enzyme N6-(lipoyl)lysine <=> [Dihydrolipoyllysine-residue (2-methylpropanoyl)transferase] S-(2-methylbutanoyl)dihydrolipoyllysine + CO2 (R04225, EC 1.2.4.4). Catalysed by 2-oxoisovalerate dehydrogenase E1 component subunit alpha: PUV54_10595; 2-oxoisovalerate dehydrogenase E1 component subunit beta: PUV54_10600; 2-oxoisovalerate dehydrogenase E1 component: PUV54_09425, PUV54_15175.
- (S)-2-Methylbutanoyl-CoA <=> [Dihydrolipoyllysine-residue (2-methylpropanoyl)transferase] S-(2-methylbutanoyl)dihydrolipoyllysine. (S)-2-Methylbutanoyl-CoA + Enzyme N6-(dihydrolipoyl)lysine <=> CoA + [Dihydrolipoyllysine-residue (2-methylpropanoyl)transferase] S-(2-methylbutanoyl)dihydrolipoyllysine (R03174, EC 2.3.1.168). Catalysed by 2-oxoisovalerate dehydrogenase E2 component (dihydrolipoyl transacylase): PUV54_10605.
- D-Fructose <=> D-Fructose 6-phosphate. ATP + D-Fructose <=> ADP + D-Fructose 6-phosphate (R00760, EC 2.7.1.4). Catalysed by fructokinase: PUV54_14390.
- D-Fructose 1-phosphate <=> Glycerone phosphate. D-Fructose 1-phosphate <=> Glycerone phosphate + D-Glyceraldehyde (R02568, EC 4.1.2.13). Catalysed by fructose-bisphosphate aldolase, class I: PUV54_04240.
- D-Mannose <=> D-Mannose 6-phosphate. Protein N(pi)-phospho-L-histidine + D-Mannose <=> Protein histidine + D-Mannose 6-phosphate (R02630, EC 2.7.1.191). Catalysed by mannose PTS system EIIA component: PUV54_02130.
- CTP <=> CMP. CTP + H2O <=> CMP + Diphosphate (R00515, EC 3.6.1.9, 3.6.1.-). Catalysed by nucleoside triphosphate diphosphatase: mazG; nucleoside triphosphate pyrophosphatase: PUV54_06035, PUV54_14750.
- CMP <=> Cytidine. CMP + H2O <=> Cytidine + Orthophosphate (R00511, EC 3.1.3.5). Catalysed by 5'/3'-nucleotidase: surE.
- Cytidine <=> Uridine. Cytidine + H2O <=> Uridine + Ammonia (R01878, EC 3.5.4.5). Catalysed by cytidine deaminase: cdd (PUV54_09395).
- Uracil <=> Cytosine. Cytosine + H2O <=> Uracil + Ammonia (R00974, EC 3.5.4.1). Catalysed by cytosine/creatinine deaminase: PUV54_12940.
- CDP <=> CMP. ATP + CMP <=> ADP + CDP (R00512, EC 2.7.4.25). Catalysed by CMP/dCMP kinase: cmk (PUV54_08510).
- dCTP <=> dUTP. dCTP + H2O <=> dUTP + Ammonia (R02325, EC 3.5.4.13). Catalysed by dCTP deaminase: PUV54_08010.
- dUDP <=> dUMP. ATP + dUMP <=> ADP + dUDP (R02098, EC 2.7.4.9). Catalysed by dTMP kinase: tmk.
- D-Lysine <=> 6-Amino-2-oxohexanoate. D-Lysine + 2-Oxo acid <=> 6-Amino-2-oxohexanoate + D-Amino acid (R02851, EC 2.6.1.21). Catalysed by D-alanine transaminase: PUV54_12585.
- L-Serine <=> D-Serine (R00589, EC 5.1.1.10). Catalysed by amino-acid racemase: PUV54_16240.
- L-Serine <=> Dehydroalanine. L-Serine <=> Dehydroalanine + H2O (R00590, EC 4.3.1.17). Catalysed by L-serine dehydratase: PUV54_12785.
- L-Serine <=> L-Cysteine. L-Serine + Hydrogen sulfide <=> L-Cysteine + H2O (R00891, EC 4.2.1.22). Catalysed by cystathionine beta-synthase: PUV54_10000.
- L-Serine <=> 5,10-Methylenetetrahydromethanopterin. L-Serine + 5,6,7,8-Tetrahydromethanopterin <=> 5,10-Methylenetetrahydromethanopterin + Glycine + H2O (R09099, EC 2.1.2.1). Catalysed by glycine hydroxymethyltransferase: PUV54_11830.
- D-Glycerate <=> 2-Hydroxy-3-oxopropanoate. D-Glycerate + NAD+ <=> 2-Hydroxy-3-oxopropanoate + NADH + H+ (R01745, EC 1.1.1.60). Catalysed by 2-hydroxy-3-oxopropionate reductase: PUV54_12100.
- D-Glycerate <=> 2-Hydroxy-3-oxopropanoate. D-Glycerate + NADP+ <=> 2-Hydroxy-3-oxopropanoate + NADPH + H+ (R01747, EC 1.1.1.60). Catalysed by 2-hydroxy-3-oxopropionate reductase: PUV54_12100.
- N-Acetyl-D-glucosamine <=> N-Acetyl-alpha-D-glucosamine 1-phosphate. N-Acetyl-D-glucosamine + ATP <=> N-Acetyl-alpha-D-glucosamine 1-phosphate + ADP (R08968, EC 2.7.1.162, 2.7.1.-). Catalysed by N-acetylmuramate 1-kinase: PUV54_05190.
- Chitobiose <=> N-Acetyl-D-glucosamine. Chitobiose + H2O <=> 2 N-Acetyl-D-glucosamine (R00022, EC 3.2.1.52). Catalysed by beta-N-acetylhexosaminidase: PUV54_11765.
- Uroporphyrinogen I <=> Coproporphyrinogen I. Uroporphyrinogen I <=> Coproporphyrinogen I + 4 CO2 (R04972, EC 4.1.1.37). Catalysed by uroporphyrinogen decarboxylase: hemE.
- Heme <=> Heme O. Heme + H2O + trans,trans-Farnesyl diphosphate <=> Heme O + Diphosphate (R07411, EC 2.5.1.141). Catalysed by heme o synthase: PUV54_07775.
- Heme O <=> Heme A. Heme O + H2O + 2 Acceptor <=> Heme A + 2 Reduced acceptor (R07412, EC 1.17.99.9). Catalysed by heme a synthase: PUV54_13080.
- Hydroxyproline <=> L-1-Pyrroline-3-hydroxy-5-carboxylate. Hydroxyproline + NAD+ <=> L-1-Pyrroline-3-hydroxy-5-carboxylate + NADH + H+ (R03291, EC 1.5.1.2). Catalysed by pyrroline-5-carboxylate reductase: proC.
- Hydroxyproline <=> L-1-Pyrroline-3-hydroxy-5-carboxylate. Hydroxyproline + NADP+ <=> L-1-Pyrroline-3-hydroxy-5-carboxylate + NADPH + H+ (R03293, EC 1.5.1.2). Catalysed by pyrroline-5-carboxylate reductase: proC.
- alpha-D-Ribose 1-phosphate <=> D-Ribose 5-phosphate (R01057, EC 5.4.2.2, 5.4.2.7). Catalysed by phosphopentomutase: PUV54_09390; phosphomannomutase / phosphoglucomutase: PUV54_12190.
- UMP <=> UTP. UTP + H2O <=> UMP + Diphosphate (R00662, EC 3.6.1.9, 3.6.1.-). Catalysed by nucleoside triphosphate diphosphatase: mazG; nucleoside triphosphate pyrophosphatase: PUV54_06035, PUV54_14750.
- UMP <=> Uridine. UMP + H2O <=> Uridine + Orthophosphate (R00963, EC 3.1.3.5). Catalysed by 5'/3'-nucleotidase: surE.
- UMP <=> Uracil. UMP + Diphosphate <=> Uracil + 5-Phospho-alpha-D-ribose 1-diphosphate (R00966, EC 2.4.2.9). Catalysed by uracil phosphoribosyltransferase: upp (PUV54_12945).
- Thiamin diphosphate <=> Thiamin triphosphate. Thiamin diphosphate + ADP <=> Thiamin triphosphate + AMP (R11319, EC 2.7.4.3). Catalysed by adenylate kinase: PUV54_13695.
- Inositol 1-phosphate <=> myo-Inositol. Inositol 1-phosphate + H2O <=> myo-Inositol + Orthophosphate (R01185, EC 3.1.3.25). Catalysed by myo-inositol-1(or 4)-monophosphatase: PUV54_03885.
- 2-Polyprenyl-6-methoxyphenol <=> 2-Polyprenyl-6-methoxy-1,4-benzoquinone. 2-Polyprenyl-6-methoxyphenol + Oxygen <=> 2-Polyprenyl-6-methoxy-1,4-benzoquinone + H2O (R08773, EC 1.14.13.-). Catalysed by 2-octaprenyl-6-methoxyphenol hydroxylase: PUV54_05910.
- 2-Polyprenyl-6-methoxy-1,4-benzoquinone <=> 2-Polyprenyl-3-methyl-6-methoxy-1,4-benzoquinone. 2-Polyprenyl-6-methoxy-1,4-benzoquinone + S-Adenosyl-L-methionine <=> 2-Polyprenyl-3-methyl-6-methoxy-1,4-benzoquinone + S-Adenosyl-L-homocysteine (R08774). Catalysed by demethylmenaquinone methyltransferase / 2-methoxy-6-polyprenyl-1,4-benzoquinol methylase: PUV54_06855.
- 2-Polyprenyl-3-methyl-6-methoxy-1,4-benzoquinone <=> 2-Polyprenyl-3-methyl-5-hydroxy-6-methoxy-1,4-benzoquinone. 2-Polyprenyl-3-methyl-6-methoxy-1,4-benzoquinone + Reduced acceptor + Oxygen <=> 2-Polyprenyl-3-methyl-5-hydroxy-6-methoxy-1,4-benzoquinone + Acceptor + H2O (R08775, EC 1.14.13.-). Catalysed by 3-demethoxyubiquinol 3-hydroxylase: PUV54_06360.
- Links Ubiquinol and Ubiquinone. 2 Ubiquinol + Oxygen + 4 H+ <=> 2 Ubiquinone + 2 H2O + 4 H+ (R11325, EC 7.1.1.7). Catalysed by cytochrome bd ubiquinol oxidase subunit I: PUV54_06080; cytochrome bd ubiquinol oxidase subunit II: cydB (PUV54_06075).
- meso-2,6-Diaminoheptanedioate <=> UDP-N-acetylmuramoyl-L-alanyl-gamma-D-glutamyl-meso-2,6-diaminopimelate. ATP + UDP-N-acetylmuramoyl-L-alanyl-D-glutamate + meso-2,6-Diaminoheptanedioate <=> ADP + Orthophosphate + UDP-N-acetylmuramoyl-L-alanyl-gamma-D-glutamyl-meso-2,6-diaminopimelate (R02788, EC 6.3.2.13). Catalysed by UDP-N-acetylmuramoyl-L-alanyl-D-glutamate--2,6-diaminopimelate ligase: PUV54_10510.
- UDP-N-acetylmuramoyl-L-alanyl-gamma-D-glutamyl-meso-2,6-diaminopimelate <=> UDP-N-acetylmuramoyl-L-alanyl-D-glutamyl-6-carboxy-L-lysyl-D-alanyl-D-alanine. ATP + UDP-N-acetylmuramoyl-L-alanyl-gamma-D-glutamyl-meso-2,6-diaminopimelate + D-Alanyl-D-alanine <=> ADP + Orthophosphate + UDP-N-acetylmuramoyl-L-alanyl-D-glutamyl-6-carboxy-L-lysyl-D-alanyl-D-alanine (R04617, EC 6.3.2.10). Catalysed by UDP-N-acetylmuramoyl-tripeptide--D-alanyl-D-alanine ligase: PUV54_10515.
- UDP-N-acetylmuramoyl-L-alanyl-D-glutamyl-6-carboxy-L-lysyl-D-alanyl-D-alanine <=> Undecaprenyl-diphospho-N-acetylmuramoyl-L-alanyl-D-glutamyl-meso-2,6-diaminopimeloyl-D-alanyl-D-alanine. UDP-N-acetylmuramoyl-L-alanyl-D-glutamyl-6-carboxy-L-lysyl-D-alanyl-D-alanine + di-trans,poly-cis-Undecaprenyl phosphate <=> UMP + Undecaprenyl-diphospho-N-acetylmuramoyl-L-alanyl-D-glutamyl-meso-2,6-diaminopimeloyl-D-alanyl-D-alanine (R05630, EC 2.7.8.13). Catalysed by phospho-N-acetylmuramoyl-pentapeptide-transferase: mraY (PUV54_10520).
- Undecaprenyl-diphospho-N-acetylmuramoyl-L-alanyl-D-glutamyl-meso-2,6-diaminopimeloyl-D-alanyl-D-alanine <=> Undecaprenyl-diphospho-N-acetylmuramoyl-(N-acetylglucosamine)-L-alanyl-D-glutamyl-meso-2,6-diaminopimeloyl-D-alanyl-D-alanine. Undecaprenyl-diphospho-N-acetylmuramoyl-L-alanyl-D-glutamyl-meso-2,6-diaminopimeloyl-D-alanyl-D-alanine + UDP-N-acetyl-alpha-D-glucosamine <=> Undecaprenyl-diphospho-N-acetylmuramoyl-(N-acetylglucosamine)-L-alanyl-D-glutamyl-meso-2,6-diaminopimeloyl-D-alanyl-D-alanine + UDP (R05032, EC 2.4.1.227). Catalysed by UDP-N-acetylglucosamine--N-acetylmuramyl-(pentapeptide) pyrophosphoryl-undecaprenol N-acetylglucosamine transferase: murG (PUV54_10535).
- UDP-glucose <=> D-Glucose 1-phosphate. UDP-glucose + H2O <=> UMP + D-Glucose 1-phosphate (R00287, EC 3.6.1.9). Catalysed by nucleoside triphosphate diphosphatase: mazG.
- Sucrose <=> D-Glucose + D-Fructose. Sucrose + H2O <=> D-Fructose + D-Glucose (R00801, EC 3.2.1.20). Catalysed by alpha-glucosidase: PUV54_12145.
- D-Glucuronolactone <=> D-Glucarate. D-Glucuronolactone + NAD+ + 2 H2O <=> D-Glucarate + NADH + H+ (R02957, EC 1.2.1.3). Catalysed by aldehyde dehydrogenase (NAD+): PUV54_09115, PUV54_09380.
- 2,5-Dioxopentanoate <=> 2-Oxoglutarate. 2,5-Dioxopentanoate + NAD+ + H2O <=> 2-Oxoglutarate + NADH + H+ (R11768, EC 1.2.1.-). Catalysed by alpha-ketoglutaric semialdehyde dehydrogenase: PUV54_09175.
- O-Succinyl-L-homoserine <=> 2-Oxobutanoate. O-Succinyl-L-homoserine + H2O <=> 2-Oxobutanoate + Succinate + Ammonia (R00999, EC 2.5.1.48). Catalysed by cystathionine gamma-synthase: metB.
- O-Succinyl-L-homoserine <=> L-Homocysteine. O-Succinyl-L-homoserine + Hydrogen sulfide <=> L-Homocysteine + Succinate (R01288, EC 2.5.1.48). Catalysed by cystathionine gamma-synthase: metB.
- Indole-3-acetaldehyde <=> Indole-3-acetate. Indole-3-acetaldehyde + NAD+ + H2O <=> Indole-3-acetate + NADH + H+ (R02678, EC 1.2.1.3). Catalysed by aldehyde dehydrogenase (NAD+): PUV54_09115, PUV54_09380.
- (Indol-3-yl)acetamide <=> Indole-3-acetate. (Indol-3-yl)acetamide + H2O <=> Indole-3-acetate + Ammonia (R03096, EC 3.5.1.4). Catalysed by amidase: PUV54_09100, PUV54_11030.
- 3-Indoleacetonitrile <=> Indole-3-acetate. 3-Indoleacetonitrile + 2 H2O <=> Indole-3-acetate + Ammonia (R03093, EC 3.5.5.1). Catalysed by nitrilase: PUV54_02265, PUV54_03995.
- Phenylacetyl-CoA <=> Phenylacetic acid. Phenylacetyl-CoA + H2O <=> Phenylacetic acid + CoA (R09840, EC 3.1.2.-). Catalysed by acyl-CoA thioesterase: paaI (PUV54_12005).
- L-Formylkynurenine <=> Formylanthranilate. L-Formylkynurenine + H2O <=> Formylanthranilate + L-Alanine (R03936, EC 3.7.1.3). Catalysed by kynureninase: PUV54_06735, PUV54_10165.
- Formylanthranilate <=> Anthranilate. Formylanthranilate + H2O <=> Formate + Anthranilate (R00988, EC 3.5.1.9). Catalysed by arylformamidase: kynB.
- Anthranilate <=> L-Kynurenine. L-Kynurenine + H2O <=> Anthranilate + L-Alanine (R00987, EC 3.7.1.3). Catalysed by kynureninase: PUV54_06735, PUV54_10165.
- 3-Hydroxyanthranilate <=> Cinnavalininate. 2 3-Hydroxyanthranilate + 4 Oxygen <=> Cinnavalininate + 2 Superoxide + 2 Hydrogen peroxide + 2 H+ (R02670, EC 1.11.1.21). Catalysed by catalase-peroxidase: katG.
- Nicotinate D-ribonucleotide <=> Deamino-NAD+. Deamino-NAD+ + H2O <=> AMP + Nicotinate D-ribonucleotide (R03004, EC 3.6.1.22, 3.6.1.9). Catalysed by NAD+ diphosphatase: nudC (PUV54_06460); nucleoside triphosphate diphosphatase: mazG.
- Nicotinate D-ribonucleotide <=> Nicotinate D-ribonucleoside. Nicotinate D-ribonucleotide + H2O <=> Nicotinate D-ribonucleoside + Orthophosphate (R03346, EC 3.1.3.5). Catalysed by 5'/3'-nucleotidase: surE.
- Nicotinate D-ribonucleoside <=> Nicotinate. Nicotinate D-ribonucleoside + Orthophosphate <=> Nicotinate + alpha-D-Ribose 1-phosphate + H+ (R02295, EC 2.4.2.1). Catalysed by purine-nucleoside phosphorylase: PUV54_09370.
- NAD+ <=> NADP+. ATP + NAD+ <=> ADP + NADP+ (R00104, EC 2.7.1.23). Catalysed by NAD+ kinase: PUV54_11465.
- NAD+ <=> Nicotinamide. NAD+ + Histone N6-acetyl-L-lysine + H2O <=> Nicotinamide + Histone-L-lysine + O-Acetyl-ADP-ribose + H+ (R10633, EC 2.3.1.286). Catalysed by NAD-dependent protein deacetylase/lipoamidase: PUV54_11020.
- NAD+ <=> Nicotinamide. NAD+ + Protein N6-acetyl-L-lysine + H2O <=> Nicotinamide + Protein lysine + O-Acetyl-ADP-ribose + H+ (R10634, EC 2.3.1.286). Catalysed by NAD-dependent protein deacetylase/lipoamidase: PUV54_11020.
- NAD+ <=> NADP+. NADPH + NAD+ + H+ <=> NADP+ + NADH + H+ (R13176, EC 7.1.1.1). Catalysed by proton-translocating NAD(P)+ transhydrogenase subunit alpha: PUV54_15960, PUV54_15965; proton-translocating NAD(P)+ transhydrogenase subunit beta: PUV54_15955.
- dGDP <=> dGTP. dGTP + Pyruvate <=> dGDP + Phosphoenolpyruvate (R01858, EC 2.7.1.40). Catalysed by pyruvate kinase: pyk.
- dGDP <=> dGMP. ATP + dGMP <=> ADP + dGDP (R02090, EC 2.7.4.8). Catalysed by guanylate kinase: gmk.
- dCDP <=> dCMP. ATP + dCMP <=> ADP + dCDP (R01665, EC 2.7.4.25). Catalysed by CMP/dCMP kinase: cmk.
- 4-Methyl-2-oxopentanoate <=> L-Leucine. L-Leucine + H2O + NAD+ <=> 4-Methyl-2-oxopentanoate + Ammonia + NADH + H+ (R01088, EC 1.4.1.9). Catalysed by leucine dehydrogenase: PUV54_13270.
- Links Enzyme N6-(lipoyl)lysine + 4-Methyl-2-oxopentanoate and [Dihydrolipoyllysine-residue (2-methylpropanoyl)transferase] S-(3-methylbutanoyl)dihydrolipoyllysine. 4-Methyl-2-oxopentanoate + Enzyme N6-(lipoyl)lysine <=> [Dihydrolipoyllysine-residue (2-methylpropanoyl)transferase] S-(3-methylbutanoyl)dihydrolipoyllysine + CO2 (R01702, EC 1.2.4.4). Catalysed by 2-oxoisovalerate dehydrogenase E1 component subunit alpha: PUV54_10595; 2-oxoisovalerate dehydrogenase E1 component subunit beta: PUV54_10600; 2-oxoisovalerate dehydrogenase E1 component: PUV54_09425, PUV54_15175.
- L-Alanine <=> Pyruvate. L-Alanine + NAD+ + H2O <=> Pyruvate + Ammonia + NADH + H+ (R00396, EC 1.4.1.1). Catalysed by alanine dehydrogenase: ald (PUV54_12510).
- L-Alanine <=> D-Alanine (R00401, EC 5.1.1.1). Catalysed by alanine racemase: alr (PUV54_12290).
- Formate <=> CO2. Formate + NAD+ <=> H+ + CO2 + NADH (R00519, EC 1.17.1.9). Catalysed by formate dehydrogenase major subunit: fdhF (PUV54_15465); formate dehydrogenase iron-sulfur subunit: PUV54_15470; formate dehydrogenase subunit gamma: PUV54_15475.
- 4-Guanidinobutanamide <=> 4-Guanidinobutanoate. 4-Guanidinobutanamide + H2O <=> 4-Guanidinobutanoate + Ammonia (R03180, EC 3.5.1.4). Catalysed by amidase: PUV54_09100, PUV54_11030.
- L-Arginine <=> D-Arginine (R00567, EC 5.1.1.10). Catalysed by amino-acid racemase: PUV54_16240.
- D-Arginine <=> 5-Guanidino-2-oxopentanoate. D-Arginine + 2-Oxo acid <=> 5-Guanidino-2-oxopentanoate + D-Amino acid (R02924, EC 2.6.1.21). Catalysed by D-alanine transaminase: PUV54_12585.
- Indole <=> L-Tryptophan. L-Serine + Indole <=> L-Tryptophan + H2O (R00674, EC 4.2.1.20). Catalysed by tryptophan synthase alpha chain: trpA; tryptophan synthase beta chain: trpB.
- Pyridoxal phosphate <=> Pyridoxamine phosphate. Pyridoxamine phosphate + H2O + Oxygen <=> Pyridoxal phosphate + Ammonia + Hydrogen peroxide (R00277, EC 1.4.3.5). Catalysed by pyridoxamine 5'-phosphate oxidase: pdxH.
- D-Gluconic acid <=> D-Glucono-1,5-lactone. D-Glucono-1,5-lactone + H2O <=> D-Gluconic acid (R01519, EC 3.1.1.17). Catalysed by gluconolactonase: PUV54_07065.
- 2-Dehydro-3-deoxy-D-gluconate <=> (4S)-4,6-Dihydroxy-2,5-dioxohexanoate. 2-Dehydro-3-deoxy-D-gluconate + NAD+ <=> (4S)-4,6-Dihydroxy-2,5-dioxohexanoate + NADH + H+ (R01542, EC 1.1.1.127). Catalysed by 2-dehydro-3-deoxy-D-gluconate 5-dehydrogenase: kduD (PUV54_08955).
- O-Phospho-L-serine <=> L-Cysteine. O-Phospho-L-serine + Hydrogen sulfide <=> L-Cysteine + Orthophosphate (R07274, EC 2.5.1.47). Catalysed by cysteine synthase: PUV54_14315, cysK.
- Thymine <=> Thymidine. Thymidine + Orthophosphate <=> Thymine + 2-Deoxy-D-ribose 1-phosphate (R01570, EC 2.4.2.4). Catalysed by thymidine phosphorylase: deoA (PUV54_09400).
- Thymidine <=> dTMP. ATP + Thymidine <=> ADP + dTMP (R01567, EC 2.7.1.21). Catalysed by thymidine kinase: PUV54_08620.
- dTTP <=> dTMP. dTTP + H2O <=> dTMP + Diphosphate (R11323, EC 3.6.1.9, 3.6.1.-). Catalysed by nucleoside triphosphate diphosphatase: mazG; nucleoside triphosphate pyrophosphatase: PUV54_06035, PUV54_14750.
- Thymidine <=> dTMP. dTMP + H2O <=> Thymidine + Orthophosphate (R01569, EC 3.1.3.5, 3.1.3.89). Catalysed by 5'/3'-nucleotidase: surE; 5'-nucleotidase: PUV54_10295.
- 3-Hydroxypimeloyl-CoA <=> 3-Oxopimeloyl-CoA. 3-Hydroxypimeloyl-CoA + NAD+ <=> 3-Oxopimeloyl-CoA + NADH + H+ (R05305, EC 1.1.1.35). Catalysed by 3-hydroxyacyl-CoA dehydrogenase / enoyl-CoA hydratase / 3-hydroxybutyryl-CoA epimerase: PUV54_15395; 3-hydroxyacyl-CoA dehydrogenase: PUV54_09410.
- Biotin <=> Biotinyl-5'-AMP. ATP + Biotin <=> Diphosphate + Biotinyl-5'-AMP (R01074, EC 6.3.4.15). Catalysed by BirA family transcriptional regulator, biotin operon repressor / biotin---[acetyl-CoA-carboxylase] ligase: PUV54_01160.
- Biotinyl-5'-AMP <=> Holo-[carboxylase]. Biotinyl-5'-AMP + Apo-[carboxylase] <=> AMP + Holo-[carboxylase] (R05145, EC 6.3.4.15). Catalysed by BirA family transcriptional regulator, biotin operon repressor / biotin---[acetyl-CoA-carboxylase] ligase: PUV54_01160.
- HCO3- <=> CO2. HCO3- + H+ <=> CO2 + H2O (R10092, EC 4.2.1.1). Catalysed by carbonic anhydrase: PUV54_16060.
- Maltose <=> D-Glucose. Maltose + H2O <=> 2 D-Glucose (R00028, EC 3.2.1.20). Catalysed by alpha-glucosidase: PUV54_12145.
- 4a-Hydroxytetrahydrobiopterin <=> Dihydrobiopterin. 4a-Hydroxytetrahydrobiopterin <=> Dihydrobiopterin + H2O (R04734, EC 4.2.1.96). Catalysed by 4a-hydroxytetrahydrobiopterin dehydratase: PUV54_02145.
- Tetrahydrobiopterin <=> 7,8-Dihydrobiopterin. Tetrahydrobiopterin + NADP+ <=> 7,8-Dihydrobiopterin + NADPH + H+ (R11765, EC 1.5.1.3). Catalysed by dihydrofolate reductase: PUV54_02530.
- Sphinganine 1-phosphate <=> Ethanolamine phosphate. Sphinganine 1-phosphate <=> Ethanolamine phosphate + Hexadecanal (R02464, EC 4.1.2.27). Catalysed by sphinganine-1-phosphate aldolase: PUV54_09105.
- Reduced FMN <=> Prenylated FMNH2. Dimethylallyl phosphate + Reduced FMN <=> Prenylated FMNH2 + Orthophosphate (R11225, EC 2.5.1.129). Catalysed by flavin prenyltransferase: PUV54_15900.
- S-(Hydroxymethyl)glutathione <=> S-Formylglutathione. S-(Hydroxymethyl)glutathione + NAD+ <=> S-Formylglutathione + NADH + H+ (R06983, EC 1.1.1.284). Catalysed by S-(hydroxymethyl)glutathione dehydrogenase / alcohol dehydrogenase: PUV54_15500.
- S-Formylglutathione <=> Formate. S-Formylglutathione + H2O <=> Formate + Glutathione (R00527, EC 3.1.2.12). Catalysed by S-formylglutathione hydrolase: fghA (PUV54_15480).
- Molybdoenzyme molybdenum cofactor <=> Guanylyl molybdenum cofactor. Molybdoenzyme molybdenum cofactor + GTP <=> Guanylyl molybdenum cofactor + Diphosphate (R11581, EC 2.7.7.77). Catalysed by molybdenum cofactor guanylyltransferase: PUV54_15420.
- Molybdoenzyme molybdenum cofactor <=> Cytidylyl molybdenum cofactor. Molybdoenzyme molybdenum cofactor + CTP <=> Cytidylyl molybdenum cofactor + Diphosphate (R11582, EC 2.7.7.76). Catalysed by molybdenum cofactor cytidylyltransferase: PUV54_10890.
- 5-Oxoproline <=> L-Glutamate. ATP + 5-Oxoproline + 2 H2O <=> ADP + Orthophosphate + L-Glutamate (R00251, EC 3.5.2.9). Catalysed by 5-oxoprolinase (ATP-hydrolysing) subunit A: pxpA (PUV54_07560).
- Propanoate <=> Propanoyl-CoA. ATP + Propanoate + CoA <=> AMP + Diphosphate + Propanoyl-CoA (R00925, EC 6.2.1.1). Catalysed by acetyl-CoA synthetase: acs.
- D-Tagatose 6-phosphate <=> D-Tagatose 1,6-bisphosphate. D-Tagatose 6-phosphate + ATP <=> D-Tagatose 1,6-bisphosphate + ADP (R03236, EC 2.7.1.11). Catalysed by 6-phosphofructokinase 2: PUV54_12730.
- D-Tagatose 6-phosphate <=> D-Tagatose 1,6-bisphosphate. CTP + D-Tagatose 6-phosphate <=> CDP + D-Tagatose 1,6-bisphosphate (R03237, EC 2.7.1.11). Catalysed by 6-phosphofructokinase 2: PUV54_12730.
